Glycine, serine and threonine metabolism in an organism or community that the file does not name
Subsystem of 2014_06_26_model (marichards/methanococcus), a genome-scale metabolic model of an organism or community that the file does not name. It holds 18 reactions and 14 genes.
The model file names no subsystems; reactions are grouped by the subsystem or pathway that their identifiers have in BiGG, VMH, KEGG or MetaCyc, so a group may be only a fragment of its pathway.

- NADP + L-Homoserine <-> H + NADPH + L-Aspartate4-semialdehyde in the cytosol. L-Homoserine:NADP+ oxidoreductase (EC 1.1.1.3), encoded by mmp1702.
- NAD + L-Homoserine <-> H + NADH + L-Aspartate4-semialdehyde in the cytosol. L-Homoserine:NAD+ oxidoreductase (EC 1.1.1.3), encoded by mmp1702.
- NAD + 3-Phosphoglycerate <-> H + NADH + 3-Phosphonooxypyruvate in the cytosol. 3-Phospho-D-glycerate:NAD+ 2-oxidoreductase (EC 1.1.1.95), encoded by mmp01588 or mmp0870.
- 3-Phosphonooxypyruvate + L-Glutamate -> 2-Oxoglutarate + phosphoserine in the cytosol. 3-Phosphoserine:2-oxoglutarate aminotransferase (EC 2.6.1.52), encoded by mmp0391.
- H2O + phosphoserine -> H + Phosphate + L-Serine in the cytosol. L-O-Phosphoserine phosphohydrolase (EC 3.1.3.3), encoded by mmp0542 or mmp0541.
- L-Serine + Indoleglycerol_phosphate -> H2O + Glyceraldehyde3-phosphate + L-Tryptophan in the cytosol. L-Serine hydro-lyase (adding indoleglycerol-phosphate) (EC 4.2.1.20), encoded by mmp1002 and mmp1003.
- L-Serine + Tetrahydrofolate -> H2O + Glycine + 5-10-Methylenetetrahydrofolate in the cytosol. 5,10-Methylenetetrahydrofolate:glycine hydroxymethyltransferase (EC 2.1.2.1), no gene assigned.
- H2S + L-Serine -> H2O + L-Cysteine in the cytosol. L-Serine hydro-lyase (adding homocysteine) (EC 4.2.1.22), no gene assigned.
- L-Homoserine + ATP <-> ADP + O-Phospho-L-homoserine in the cytosol. ATP:L-homoserine O-phosphotransferase (EC 2.7.1.39), encoded by mmp0295.
- H2O + O-Phospho-L-homoserine -> H + L-Threonine + Phosphate in the cytosol. O-Phospho-L-homoserine phospho-lyase (adding water) (EC 4.2.3.1, 4.2.99.2), encoded by mmp0135.
- L-Threonine -> NH3 + 2-Oxobutyrate in the cytosol. L-threonine ammonia-lyase (EC 4.3.1.19), no gene assigned.
- L-Threonine + NAD -> H + NADH + L-2-Amino-acetoacetate in the cytosol. L-Threonine:NAD+ oxidoreductase (EC 1.1.1.103), no gene assigned.
- CoA + L-2-Amino-acetoacetate -> Acetyl-CoA + Glycine in the cytosol. Succinyl-CoA:glycine C-succinyl-transferase(decarboxylating) (EC 2.3.1.29), encoded by mmp1574.
- L-Threonine -> Glycine + Acetaldehyde in the cytosol. L-Threonine acetaldehyde-lyase (EC 4.1.2.5), no gene assigned.
- H + ATP + L-Aspartate <-> ADP + 4-Phospho-L-aspartate in the cytosol. ATP:L-aspartate 4-phosphotransferase (EC 2.7.2.4), encoded by mmp1017.
- NADPH + 4-Phospho-L-aspartate -> NADP + Phosphate + L-Aspartate4-semialdehyde in the cytosol. L-Aspartate-4-semialdehyde:NADP+ oxidoreductase (phosphorylating) (EC 1.2.1.11), encoded by mmp1391.
- NAD + Dihydrolipolprotein <-> H + NADH + Lipoylprotein in the cytosol. dihydrolipoylprotein:NAD+ oxidoreductase (EC 1.8.1.4), encoded by mmp1332.
- NAD + 1-Aminopropan-2-ol -> H + NADH + Aminoacetone in the cytosol. (R)-1-Aminopropan-2-ol:NAD+ oxidoreductase (EC 1.1.1.75), no gene assigned.

Genes: mmp1702, mmp01588, mmp0870, mmp0135, mmp1002, mmp1003, mmp0295, mmp1017, mmp1391, mmp1332, mmp0542, mmp0541, mmp0391, mmp1574